Cardiolipin Biosynthesis CL(14:1(9Z)/15:0/16:0/16:1(9Z)) (SMP0097119, PW098142)

Organism: Drosophila melanogaster
Category: Metabolite Pathway / Metabolic

Summary:
Cardiolipin (CL) is an important component of the inner mitochondrial membrane where it constitutes about 20% of the total lipid composition. It is essential for the optimal function of numerous enzymes that are involved in mitochondrial energy metabolism (Wikipedia). Cardiolipin biosynthesis occurs mainly in the mitochondria, but there also exists an alternative synthesis route for CDP-diacylglycerol that takes place in the endoplasmic reticulum. This second route may supplement this pathway. All membrane-localized enzymes are coloured dark green in the image. First, dihydroxyacetone phosphate (or glycerone phosphate) from glycolysis is used by the cytosolic enzyme glycerol-3-phosphate dehydrogenase [NAD(+)] to synthesize sn-glycerol 3-phosphate. Second, the mitochondrial outer membrane enzyme glycerol-3-phosphate acyltransferase esterifies an acyl-group to the sn-1 position of sn-glycerol 3-phosphate to form 1-acyl-sn-glycerol 3-phosphate (lysophosphatidic acid or LPA). Third, the enzyme 1-acyl-sn-glycerol-3-phosphate acyltransferase converts LPA into phosphatidic acid (PA or 1,2-diacyl-sn-glycerol 3-phosphate) by esterifying an acyl-group to the sn-2 position of the glycerol backbone. PA is then transferred to the inner mitochondrial membrane to continue cardiolipin synthesis. Fourth, magnesium-dependent phosphatidate cytidylyltransferase catalyzes the conversion of PA into CDP-diacylglycerol. Fifth, CDP-diacylglycerol--glycerol-3-phosphate 3-phosphatidyltransferase synthesizes phosphatidylglycerophosphate (PGP). Sixth, phosphatidylglycerophosphatase and protein-tyrosine phosphatase dephosphorylates PGP to form phosphatidylglycerol (PG). Last, cardiolipin synthase catalyzes the synthesis of cardiolipin by transferring a phosphatidyl group from a second CDP-diacylglycerol to PG. It requires a divalent metal cation cofactor.

Steps:
1. NADH + Dihydroxyacetone phosphate + Hydrogen Ion => NAD + Glycerol 3-phosphate; enzyme: Glycerol-3-phosphate dehydrogenase [NAD(+)], cytoplasmic (Gpdh)
2. Myristoleoyl-CoA + Glycerol 3-phosphate => Coenzyme A + LPA(14:1(9Z)/0:0); enzyme: BcDNA.GH07066 (mino)
3. Pentadecanoyl-CoA + LPA(14:1(9Z)/0:0) => Coenzyme A + PA(14:1(9Z)/15:0); enzyme: 1-acyl-sn-glycerol-3-phosphate acyltransferase (Agpat1)
4. Transport: PA(14:1(9Z)/15:0) [Mitochondrial Outer Membrane] => PA(14:1(9Z)/15:0) [Mitochondrial Inner Membrane]
5. Cytidine triphosphate + PA(14:1(9Z)/15:0) => CDP-DG(14:1(9Z)/15:0) + Pyrophosphate; enzyme: Phosphatidate cytidylyltransferase (CdsA-RA); EC 2.7.7.41
6. CDP-DG(14:1(9Z)/15:0) + Glycerol 3-phosphate => Cytidine monophosphate + PGP(14:1(9Z)/15:0); enzyme: CDP-diacylglycerol--glycerol-3-phosphate 3-phosphatidyltransferase (PL D); EC 2.7.8.5
7. Water + PGP(14:1(9Z)/15:0) => PG(14:1(9Z)/15:0) + Phosphate; enzyme: Phosphatidylglycerophosphatase and protein-tyrosine phosphatase 1 (PTPMT1)
8. CDP-DG(16:0/16:1(9Z)) + PG(14:1(9Z)/15:0) => Cytidine monophosphate + CL(14:1(9Z)/15:0/16:0/16:1(9Z)); enzyme: Probable cardiolipin synthase (CMP-forming) (CLS)

Linked pathways:
Glycolysis via Dihydroxyacetone phosphate

Proteins:
Phosphatidate cytidylyltransferase (CdsA-RA, B6IDT4); BcDNA.GH07066 (mino, Q9Y137); 1-acyl-sn-glycerol-3-phosphate acyltransferase (Agpat1, Q9VYJ4); Glycerol-3-phosphate dehydrogenase [NAD(+)], cytoplasmic (Gpdh, Q9VML0); CDP-diacylglycerol--glycerol-3-phosphate 3-phosphatidyltransferase (PL D, Q9VE36); Phosphatidylglycerophosphatase and protein-tyrosine phosphatase 1 (PTPMT1, Q9VCI6); Probable cardiolipin synthase (CMP-forming) (CLS, Q9VBN4)

Metabolites:
CDP-DG(14:1(9Z)/15:0); CDP-DG(16:0/16:1(9Z)); CL(14:1(9Z)/15:0/16:0/16:1(9Z)); Coenzyme A; Cytidine monophosphate; Cytidine triphosphate; Dihydroxyacetone phosphate; Glycerol 3-phosphate; Hydrogen Ion; LPA(14:1(9Z)/0:0); Myristoleoyl-CoA; NAD; NADH; PA(14:1(9Z)/15:0); PG(14:1(9Z)/15:0); PGP(14:1(9Z)/15:0); Pentadecanoyl-CoA; Phosphate; Pyrophosphate; Water

References:
PMID 21676256, PMID 22409430, PMID 21985965, PMID 10731132, PMID 12537568, PMID 12537572